# Cardiolipin Biosynthesis CL(10:0/a-13:0/a-15:0/16:0) (SMP0601229)

Organism: Rattus norvegicus
Category: Metabolite Pathway / Metabolic
Propagated by homology from SMP0179368

## Description
Cardiolipin (CL) is an important component of the inner mitochondrial membrane where it constitutes about 20% of the total lipid composition. It is essential for the optimal function of numerous enzymes that are involved in mitochondrial energy metabolism (Wikipedia). Cardiolipin biosynthesis occurs mainly in the mitochondria, but there also exists an alternative synthesis route for CDP-diacylglycerol that takes place in the endoplasmic reticulum. This second route may supplement this pathway. All membrane-localized enzymes are coloured dark green in the image. First, dihydroxyacetone phosphate (or glycerone phosphate) from glycolysis is used by the cytosolic enzyme glycerol-3-phosphate dehydrogenase [NAD(+)] to synthesize sn-glycerol 3-phosphate. Second, the mitochondrial outer membrane enzyme glycerol-3-phosphate acyltransferase esterifies an acyl-group to the sn-1 position of sn-glycerol 3-phosphate to form 1-acyl-sn-glycerol 3-phosphate (lysophosphatidic acid or LPA). Third, the enzyme 1-acyl-sn-glycerol-3-phosphate acyltransferase converts LPA into phosphatidic acid (PA or 1,2-diacyl-sn-glycerol 3-phosphate) by esterifying an acyl-group to the sn-2 position of the glycerol backbone. PA is then transferred to the inner mitochondrial membrane to continue cardiolipin synthesis. Fourth, magnesium-dependent phosphatidate cytidylyltransferase catalyzes the conversion of PA into CDP-diacylglycerol. Fifth, CDP-diacylglycerol--glycerol-3-phosphate 3-phosphatidyltransferase synthesizes phosphatidylglycerophosphate (PGP). Sixth, phosphatidylglycerophosphatase and protein-tyrosine phosphatase dephosphorylates PGP to form phosphatidylglycerol (PG). Last, cardiolipin synthase catalyzes the synthesis of cardiolipin by transferring a phosphatidyl group from a second CDP-diacylglycerol to PG. It requires a divalent metal cation cofactor.

## References
PMID 15057822, PMID 22673903, PMID 15489334, PMID 15632090